Yersinia pestis CO92_GCF_000009065.1.seed (wupeng1998/PEAR): Cysteine and methionine metabolism
Organism: Yersinia pestis CO92
18 reactions and 15 genes.
The model file names no subsystems; reactions are grouped by the subsystem or pathway that their identifiers have in BiGG, VMH, KEGG or MetaCyc, so a group may be only a fragment of its pathway.

1. acetyl-CoA:L-serine O-acetyltransferase, EC 2.3.1.30
   Acetyl-CoA + L-Serine → CoA + O-Acetyl-L-serine  (cytosol)
   Genes: cysE

2. O3-acetyl-L-serine:hydrogen-sulfide 2-amino-2-carboxyethyltransferase, EC 2.5.1.47, 2.5.1.65
   H2S + O-Acetyl-L-serine → Acetate + L-Cysteine  (cytosol)
   Genes: cysK or cysM

3. O3-Acetyl-L-serine acetate-lyase (adding hydrogen sulfide), EC 2.5.1.47, 2.5.1.48
   H2S2O3 + O-Acetyl-L-serine ⇌ Acetate + H+ + S-sulfocysteine  (cytosol)
   Genes: cysM

4. L-Cysteine:2-oxoglutarate aminotransferase, EC 2.6.1.1, 2.6.1.3
   2-Oxoglutarate + L-Cysteine ⇌ L-Glutamate + Mercaptopyruvate  (cytosol)
   Genes: YPO_RS04100 or YPO_RS08045

5. O-Succinyl-L-homoserine succinate-lyase (adding cysteine), EC 2.5.1.48, 4.2.99.9
   L-Cysteine + O-Succinyl-L-homoserine → (2R)-2-azaniumyl-4-{[(2R)-2-azaniumyl-2-carboxylatoethyl]sulfanyl}butanoate + Succinate + H+  (cytosol)

6. L-cysteine:NAD+ oxidoreductase, EC 1.8.1.6
   NAD + 2 L-Cysteine → NADH + H+ + L-Cystine  (cytosol)

7. Coenzyme A:oxidized-glutathione oxidoreductase, EC 1.8.4.3
   Sulfate + L-Cystine → L-Cysteine + S-sulfocysteine  (cytosol)

8. S-Adenosyl-L-homocysteine homocysteinylribohydrolase, EC 3.2.2.9
   H2O + S-Adenosyl-homocysteine ⇌ Adenine + S-Ribosylhomocysteine  (cytosol)
   Genes: mtnN

9. Methylthioadenosine methylthioribohydrolase, EC 3.2.2.16, 3.2.2.9
   H2O + 5-Methylthioadenosine ⇌ Adenine + 5-Methylthio-D-ribose  (cytosol)
   Genes: mtnN and mtnN

10. D-cysteine sulfide-lyase (deaminating; pyruvate-forming), EC 4.4.1.15
   H2O + D-Cysteine ⇌ NH3 + Pyruvate + H+ + H2S  (cytosol)
   Genes: WP_002227959.1

11. Succinyl-CoA:L-homoserine O-succinyltransferase, EC 2.3.1.46
   Succinyl-CoA + L-Homoserine → CoA + O-Succinyl-L-homoserine  (cytosol)
   Genes: metA

12. S-Adenosyl-L-homocysteine hydrolase, EC 3.3.1.1
   H2O + S-Adenosyl-homocysteine → Homocysteine + Adenosine  (cytosol)

13. 5-Methyltetrahydropteroyltri-L-glutamate:L-homocysteine S-methyltransferase, EC 2.1.1.14
   Homocysteine + 5-Methyltetrahydropteroyltri-L-glutamate ⇌ L-Methionine + Tetrahydropteroyltri-L-glutamate  (cytosol)
   Genes: metE

14. ATP:L-methionine S-adenosyltransferase, EC 2.5.1.6
   H2O + ATP + L-Methionine → Phosphate + PPi + S-Adenosyl-L-methionine + H+  (cytosol)
   Genes: metK

15. S-adenosyl-L-methionine carboxy-lyase [(5-deoxy-5-adenosyl)(3-aminopropyl)methylsulfonium-forming], EC 4.1.1.50
   S-Adenosyl-L-methionine + H+ → CO2 + S-Adenosylmethioninamine  (cytosol)
   Genes: speD

16. S-Adenosylmethioninamine:putrescine 3-aminopropyltransferase, EC 2.5.1.16
   Putrescine + S-Adenosylmethioninamine → H+ + 5-Methylthioadenosine + Spermidine  (cytosol)
   Genes: speE

17. L-methionine:oxidized-thioredoxin S-oxidoreductase, EC 1.8.4.13, 1.8.4.14
   H2O + L-Methionine + trdox ⇌ L-Methionine S-oxide + trdrd  (cytosol)
   Genes: YPO_RS09490 or msrA

18. 5-Methyltetrahydrofolate:L-homocysteine S-methyltransferase, EC 2.1.1.13
   Homocysteine + 5-Methyltetrahydrofolate ⇌ L-Methionine + Tetrahydrofolate  (cytosol)
   Genes: metH